compared_prob_original (marichards/methanococcus): Lipopolysaccharide biosynthesis
Organism: an organism or community that the file does not name
18 reactions and 4 genes.
The model file names no subsystems; reactions are grouped by the subsystem or pathway that their identifiers have in BiGG, VMH, KEGG or MetaCyc, so a group may be only a fragment of its pathway.

reaction | equation | compartment | EC | gene rule | PMID
2-Dehydro-3-deoxy-D-octonate-8-phosphate | H2O + Phosphoenolpyruvate + D-Arabinose5-phosphate -> H + Phosphate + 3-Deoxy-D-manno-octulosonate8-phosphate | cytosol | 2.5.1.55, 4.1.2.16 | unknown gene | -
3-Deoxy-D-manno-octulosonate-8-phosphate 8-phosphohydrolase | H2O + 3-Deoxy-D-manno-octulosonate8-phosphate -> H + Phosphate + KDO | cytosol | 3.1.3.45 | unknown gene | -
CTP:3-deoxy-D-manno-octulosonate cytidylyltransferase | CTP + KDO -> PPi + CMP-KDO | cytosol | 2.7.7.38 | unknown gene | -
3-deoxy-D-manno-octulosonic acid transferase | Lipid_IVA + CMP-KDO -> CMP + KDO-lipid_IVA | cytosol | 2.4.99.12 | unknown gene | -
3-deoxy-D-manno-octulosonic acid transferase | KDO-lipid_IVA + CMP-KDO -> CMP + kdo2-lipid_iva | cytosol | 2.4.99.13 | unknown gene | -
Endotoxin Synthesis (lauroyl transferase) | Dodecanoyl-ACP + kdo2-lipid_iva -> ACP + Lauroyl-KDO2-lipid_IVA | cytosol | 2.3.1.-, 2.3.1.241 | unknown gene | -
Endotoxin Synthesis (myristoyl transferase) | Lauroyl-KDO2-lipid_IVA + Myristoyl-ACP -> ACP + kdo2-lipid_a | cytosol | 2.3.1.- | unknown gene | -
(R)-3-Hydroxytetradecanoly-[acyl-carrier-protein]:UDP-N-acetyl- | UDP-N-acetylglucosamine + HMA -> ACP + UDP-3-O-beta-hydroxymyristoyl-N-acetylglucosamine | cytosol | 2.3.1.129 | fig|267377.1.peg.350 | -
UDP-3-O-acetylglucosamine deacetylase | H2O + UDP-3-O-beta-hydroxymyristoyl-N-acetylglucosamine -> Acetate + UDP-3-O-beta-hydroxymyristoyl-D-glucosamine | cytosol | 3.5.1.108 | unknown gene | -
UDP-3-O-(3-hydroxymyristoyl)glucosamine acyltransferase | HMA + UDP-3-O-beta-hydroxymyristoyl-D-glucosamine -> H + ACP + UDP-2_3-bis3-hydroxytetradecanoylglucosamine | cytosol | 2.3.1.191 | unknown gene | -
UDP-2,3-bis(3-hydroxytetradecanoyl)glucosamine diphosphatase | H2O + UDP-2_3-bis3-hydroxytetradecanoylglucosamine -> UMP + Lipid_X | cytosol | 3.6.1.54 | unknown gene | -
UDP-2,3-bis(3-hydroxytetradecanoyl)-beta-D-glucosamine:2,3-bis-(3- | Lipid_X + UDP-2_3-bis3-hydroxytetradecanoylglucosamine -> UDP + Lipid_A_disaccharide | cytosol | 2.4.1.182 | unknown gene | -
ATP:2,3,2',3'-tetrakis(3-hydroxytetradecanoyl)-D-glucosaminyl-beta- | ATP + Lipid_A_disaccharide -> ADP + Lipid_IVA | cytosol | 2.7.1.130 | unknown gene | -
sedoheptulose 7-phosphate isomerase | Sedoheptulose7-phosphate -> D-Glycero-D-manno-heptose7-phosphate | cytosol | 5.3.1.28 | unknown gene | -
D-glycero-D-manno-heptose 7-phosphate kinase | ATP + D-Glycero-D-manno-heptose7-phosphate -> ADP + D-Glycero-D-manno-heptose1-7-bisphosphate | cytosol | 2.7.1.167 | unknown gene | -
D-glycero-D-manno-heptose 1,7-bisphosphate phosphatase | H2O + D-Glycero-D-manno-heptose1-7-bisphosphate -> H + Phosphate + D-Glycero-D-manno-heptose1-phosphate | cytosol | 3.1.3.82 | fig|267377.1.peg.359 and fig|267377.1.peg.1170 and fig|267377.1.peg.590 | -
D-glycero-D-manno-hepose 1-phosphate adenyltransferase | ATP + D-Glycero-D-manno-heptose1-phosphate -> PPi + ADP-D-glycero-D-manno-heptose | cytosol | 2.7.7.70 | unknown gene | -
ADP-D-glycero-D-manno-heptose 6-epimerase | ADP-D-glycero-D-manno-heptose -> ADP-L-glycero-D-manno-heptose | cytosol | 5.1.3.20 | unknown gene | -

Genes: fig|267377.1.peg.359, fig|267377.1.peg.1170, fig|267377.1.peg.590, fig|267377.1.peg.350